693988.0 (lanl/friendlyNets): Phenylalanine, tyrosine and tryptophan biosynthesis
Organism: Bilophila sp. 4_1_30
20 reactions and 18 genes.
The model file names no subsystems; reactions are grouped by the subsystem or pathway that their identifiers have in BiGG, VMH, KEGG or MetaCyc, so a group may be only a fragment of its pathway.

1. ATP:shikimate 3-phosphotransferase, EC 2.7.1.71
   Shikimate + ATP → 3-phosphoshikimate + ADP + H+  (cytosol)
   Genes: EGW42329.1 or EGW45209.1

2. Phosphoenolpyruvate:3-phosphoshikimate 5-O-(1-carboxyvinyl)-transferase, EC 2.5.1.19
   Phosphoenolpyruvate + 3-phosphoshikimate ⇌ Phosphate + 5-O--1-Carboxyvinyl-3-phosphoshikimate  (cytosol)
   Genes: EGW45336.1

3. 5-O-(1-Carboxyvinyl)-3-phosphoshikimate phosphate-lyase (chorismate-forming), EC 4.2.3.5
   5-O--1-Carboxyvinyl-3-phosphoshikimate → Phosphate + Chorismate  (cytosol)
   Genes: EGW42416.1 or EGW42430.1

4. Chorismate pyruvate-lyase (amino-accepting), EC 4.1.3.27
   L-Glutamine + Chorismate → Anthranilate + Pyruvate + L-Glutamate + H+  (cytosol)
   Genes: EGW43728.1 and EGW43727.1

5. N-(5-Phospho-D-ribosyl)anthranilate:pyrophosphate phosphoribosyl-transferase, EC 2.4.2.18
   Anthranilate + PRPP → PPi + H+ + N-5-phosphoribosyl-anthranilate  (cytosol)
   Genes: EGW43727.1

6. N-(5-Phospho-beta-D-ribosyl)anthranilate ketol-isomerase, EC 5.3.1.24
   N-5-phosphoribosyl-anthranilate ⇌ 1-(2-carboxyphenylamino)-1-deoxyribulose 5-phosphate  (cytosol)
   Genes: EGW43725.1

7. 1-(2-Carboxyphenylamino)-1-deoxy-D-ribulose-5-phosphate carboxy-lyase(cyclizing), EC 4.1.1.48
   H+ + 1-(2-carboxyphenylamino)-1-deoxyribulose 5-phosphate → H2O + CO2 + Indoleglycerol phosphate  (cytosol)
   Genes: EGW43726.1

8. (1S,2R)-1-C-(indol-3-yl)glycerol 3-phosphate D-glyceraldehyde-3-phosphate-lyase, EC 4.1.2.8, 4.2.1.20
   Indoleglycerol phosphate ⇌ Glyceraldehyde3-phosphate + indol  (cytosol)
   Genes: EGW43724.1 and EGW43723.1

9. L-serine hydro-lyase (adding indole; L-tryptophan-forming), EC 4.2.1.122, 4.2.1.20
   L-Serine + indol → L-Tryptophan + H2O  (cytosol)
   Genes: EGW43724.1 and EGW43723.1

10. Chorismate pyruvatemutase, EC 5.4.99.5
   Chorismate → Prephenate  (cytosol)
   Genes: EGW45793.1 or EGW45793.1 or EGW45495.1

11. Prephenate:NAD+ oxidoreductase(decarboxylating), EC 1.3.1.12
   Prephenate + NAD → p-hydroxyphenylpyruvate + NADH + CO2  (cytosol)
   Genes: EGW45336.1 or EGW45337.1

12. Prephenate:NADP+ oxidoreductase(decarboxylating), EC 1.3.1.13
   NADP + Prephenate → NADPH + CO2 + p-hydroxyphenylpyruvate  (cytosol)
   Genes: EGW45337.1

13. prephenate hydro-lyase (decarboxylating; phenylpyruvate-forming), EC 4.2.1.51, 4.2.1.91
   H+ + Prephenate → Phenylpyruvate + H2O + CO2  (cytosol)
   Genes: EGW45793.1 or EGW45793.1 or EGW45495.1

14. chorismate pyruvate-lyase (amino-accepting; anthranilate-forming), EC 4.1.3.27
   NH3 + Chorismate → H2O + Pyruvate + H+ + Anthranilate  (cytosol)
   Genes: EGW43728.1 and EGW43727.1

15. Shikimate:NADP+ 3-oxidoreductase, EC 1.1.1.25, 1.1.1.282
   NADP + Shikimate ⇌ 3-Dehydroshikimate + NADPH + H+  (cytosol)
   Genes: EGW46056.1

16. 2-amino-3,7-dideoxy-D-threo-hept-6-ulosonate synthase, EC 2.2.1.-, 2.2.1.10, 4.1.2.-
   6-deoxy-5-ketofructose 1-phosphate + L-Aspartate4-semialdehyde ⇌ Hydroxypyruvaldehyde phosphate + 2-Amino-3,7-dideoxy-D-threo-hept-6-ulosonic acid  (cytosol)
   Genes: EGW45795.1

17. 2-amino-3,7-dideoxy-D-threo-hept-6-ulosonate dehydrogenase (cyclyzing), EC 1.4.1.-, 1.4.1.24
   H2O + NAD + 2-Amino-3,7-dideoxy-D-threo-hept-6-ulosonic acid ⇌ NADH + NH3 + H+ + 5-Dehydroquinate  (cytosol)
   Genes: EGW45794.1

18. 3-Dehydroquinate hydro-lyase, EC 4.2.1.10
   5-Dehydroquinate → H2O + 3-Dehydroshikimate  (cytosol)
   Genes: EGW43284.1

19. Phosphoenolpyruvate:D-erythrose-4-phosphate C-(1-carboxyvinyl)transferase (phosphate hydrolysing, 2-carboxy-2-oxoethyl-forming), EC 2.5.1.54, 4.1.2.15
   H2O + Phosphoenolpyruvate + D-Erythrose4-phosphate → Phosphate + DAHP  (cytosol)

20. 2-Dehydro-3-deoxy-D-arabino-heptonate 7-phosphate phosphate-lyase (cyclyzing), EC 4.2.3.4
   DAHP → Phosphate + 5-Dehydroquinate  (cytosol)

Genes: EGW43724.1, EGW43723.1, EGW42329.1, EGW45209.1, EGW45336.1, EGW45337.1, EGW43728.1, EGW43727.1, EGW45793.1, EGW45495.1, EGW46056.1, EGW42416.1, EGW42430.1, EGW43725.1, EGW43284.1, EGW43726.1, EGW45795.1, EGW45794.1